SRR9220806.asm1 (Gibbons-Lab/2021_microbiome_course_data): Nucleotide Metabolism
Organism: an organism or community that the file does not name
13 reactions and 13 genes.
The model file names no subsystems; reactions are grouped by the subsystem or pathway that their identifiers have in BiGG, VMH, KEGG or MetaCyc, so a group may be only a fragment of its pathway.

1. Adenylate kinase (Inorganic triphosphate), EC 2.7.4.3
   AMP + Inorganic triphosphate <-> ADP + Diphosphate  (cytosol)
   Genes: k141_13_38
   MetaNetX MNXR95451

2. Adenylate kinase (Inorganic triphosphate)
   AMP + Inorganic triphosphate <-> ADP + Diphosphate  (cytosol)
   Genes: k141_13_38

3. NCAIR synthetase and NCAIR mutase
   5-amino-1-(5-phospho-D-ribosyl)imidazole + ATP + Bicarbonate -> 5-amino-1-(5-phospho-D-ribosyl)imidazole-4-carboxylate + ADP + H+ + Phosphate  (cytosol)
   Genes: k141_18_551 and k141_18_552

4. Aspartate carbamoyltransferase
   L-Aspartate + Carbamoyl phosphate -> N-Carbamoyl-L-aspartate + H+ + Phosphate  (cytosol)
   Genes: k141_18_260

5. ATP pyridoxal 5'-phosphotransferase
   ATP + Pyridoxamine -> ADP + Pyridoxamine 5'-phosphate + H+  (cytosol)
   Genes: k141_16_139

6. CTP synthase  NH3, EC 6.3.4.2
   ATP + Ammonium + UTP -> ADP + CTP + 2 H+ + Phosphate  (cytosol)
   Genes: k141_18_317
   Rhea 16597, 16598; KEGG R00571; MetaNetX MNXR96944

7. Dihydoorotic acid dehydrogenase NAD
   (S)-Dihydroorotate + Nicotinamide adenine dinucleotide -> H+ + Nicotinamide adenine dinucleotide - reduced + Orotate  (cytosol)
   Genes: k141_18_255

8. Deoxyribokinase
   ATP + Deoxyribose -> 2-Deoxy-D-ribose 5-phosphate + ADP + H+  (cytosol)
   Genes: k141_17_2

9. Glutamyl-tRNA synthetase
   ATP + L-Glutamate + TRNA (Glu) -> AMP + L-Glutamyl-tRNA(Glu) + Diphosphate  (cytosol)
   Genes: k141_14_121

10. 5-Methylcytosine aminohydrolase, EC 3.5.4.1
   5-Methylcytosine + H2O + H+ -> Ammonium + Thymine  (cytosol)
   Genes: k141_18_484 or k141_3_11
   Rhea 30759, 30760; KEGG R01411; MetaNetX MNXR101425

11. NAD kinase dTTP
   DTTP + Nicotinamide adenine dinucleotide <-> DTDP + Nicotinamide adenine dinucleotide phosphate + H+  (cytosol)
   Genes: k141_18_93

12. Purine-nucleoside phosphorylase (Xanthosine)
   Phosphate + Xanthosine <-> Alpha-D-Ribose 1-phosphate + Xanthine  (cytosol)

13. ITP cytidine 5'-phosphotransferase
   Cytidine + ITP -> CMP + IDP + H+  (cytosol)
   Genes: k141_18_157

Genes: k141_13_38, k141_18_551, k141_18_552, k141_18_260, k141_16_139, k141_18_317, k141_18_255, k141_17_2, k141_14_121, k141_18_484, k141_3_11, k141_18_93, k141_18_157